One subsystem of RA7 (SystemsBioinformatics/pub-data), a genome-scale metabolic model of Pseudomonas putida KT2440: 3 reactions and 4 genes.

- alpha-D-glucopyranose 1-phosphate + H+ + dTTP ⇌ dTDP-alpha-D-glucose + diphosphate in the system. glucose-1-phosphate thymidylyltransferase;dTDP-glucose pyrophosphorylase (EC 2.7.7.24), encoded by PP_1783.
- dTDP-alpha-D-glucose → dTDP-4-dehydro-6-deoxy-alpha-D-glucopyranose + H2O in the system. dTDP-glucose 4,6-dehydratase;dTDP-glucose-4,6-dehydratase;dTDP-D-glucose 4,6-dehydratase (EC 4.2.1.46), encoded by PP_1785.
- dTDP-4-dehydro-6-deoxy-alpha-D-glucopyranose → dTDP-4-dehydro-beta-L-rhamnose in the system. dTDP-4-dehydrorhamnose 3,5-epimerase;dTDP-4-dehydro-6-deoxy-alpha-D-glucose 3,5-epimerase;dTDP-4-keto-6-deoxyglucose 3,5-epimerase;dTDP-4-dehydro-6-deoxy-glucose-3,5-epimerase (EC 5.1.3.13), encoded by PP_0265 or PP_1782.

Genes: PP_1783, PP_1785, PP_0265, PP_1782

Subsystem: dTDP-4-O-demethyl-beta-L-noviose biosynthesis